GCA_002222615.2 (dienerlab/2026_strain_course): L-arginine biosynthesis IV (archaebacteria)
Organism: an organism or community that the file does not name
4 reactions and 5 genes.

- H2O + 2 ATP + L-Glutamine + H2CO3 -> 2 H+ + 2 ADP + Phosphate + L-Glutamate + Carbamoylphosphate in the cytosol. hydrogen-carbonate:L-glutamine amido-ligase (ADP-forming, carbamate-phosphorylating) (EC 6.3.5.5), encoded by (CP022412_2_1187 or CP022412_2_2811) and CP022412_2_2812.
- ATP + L-Aspartate + Citrulline -> 2 H+ + AMP + PPi + L-Argininosuccinate in the cytosol. L-Citrulline:L-aspartate ligase (AMP-forming) (EC 6.3.4.5), encoded by CP022412_2_1119.
- L-Argininosuccinate <-> Fumarate + L-Arginine in the cytosol. 2-(Nomega-L-arginino)succinate arginine-lyase (fumarate-forming) (EC 4.3.2.1), encoded by CP022412_2_1085.
- 2 ATP + H2CO3 + NH3 -> 2 H+ + 2 ADP + Phosphate + Carbamoylphosphate in the cytosol. rxn07456 (EC 6.3.5.5), encoded by (CP022412_2_1187 or CP022412_2_2811) and CP022412_2_2812.

Genes: CP022412_2_1187, CP022412_2_2811, CP022412_2_2812, CP022412_2_1085, CP022412_2_1119